Transport [c, e] in an organism or community that the file does not name (part 2 of 2)
Subsystem of tarmodel2 (hongzhonglu/AlphaGEM), a genome-scale metabolic model of an organism or community that the file does not name. It holds 257 reactions and 161 genes.

- H+ [cytosol] + trehalose [cytosol] ⇌ H+ [extracellular space] + trehalose [extracellular space]. trehalose transporter, encoded by Q5A7L9 or Q5AK39. PMID 10957961. MetaNetX MNXR104932.
- tryptophol [cytosol] ⇌ tryptophol [extracellular space]. tryptophol transport, no gene assigned. MetaNetX MNXR100834.
- 9H-xanthine [extracellular space] ⇌ 9H-xanthine [cytosol]. xanthine transport, no gene assigned. MetaNetX MNXR105226.
- xanthosine [extracellular space] → xanthosine [cytosol]. xanthosine transport, no gene assigned. MetaNetX MNXR105247.
- xylitol [extracellular space] ⇌ xylitol [cytosol]. xylitol transport, encoded by unknown gene. MetaNetX MNXR105264.
- 14-demethyllanosterol [extracellular space] ⇌ 14-demethyllanosterol [cytosol]. 14-demethyllanosterol transport, no gene assigned. MetaNetX MNXR137169.
- ergosta-5,7,22,24(28)-tetraen-3beta-ol [extracellular space] ⇌ ergosta-5,7,22,24(28)-tetraen-3beta-ol [cytosol]. ergosta-5,7,22,24(28)-tetraen-3beta-ol transport, no gene assigned. MetaNetX MNXR97951.
- octanoate [extracellular space] ⇌ octanoate [cytosol]. octanoate (n-C8:0) transport, no gene assigned. MetaNetX MNXR99126.
- decanoate [extracellular space] ⇌ decanoate [cytosol]. decanoate (n-C10:0) transport, no gene assigned. MetaNetX MNXR135772.
- laurate [extracellular space] ⇌ laurate [cytosol]. laurate (n-C12:0) transport, encoded by Q59NN4. MetaNetX MNXR135773.
- butyrate [extracellular space] ⇌ butyrate [cytosol]. butyrate (n-C4:0) transport, encoded by Q59YT1 or Q59XM0 or Q5ABU7 or A0A1D8PSL9 or A0A1D8PSE5 or A0A1D8PTY2 or A0A1D8PL74 or Q5AAP8 or A0A1D8PLV7 or A0A1D8PQ72 or A0A1D8PLJ9 or Q5A896 or A0A1D8PRS0 or Q5A4J7 or A0A1D8PTJ9 or Q5ANP1 or Q59X41 or Q59SR3 or Q5AEF9 or Q59P89 or A0A1D8PN41 or Q59MT5 or A0A1D8PTA4 or A0A1D8PTF7 or A0A1D8PQZ8 or Q59ST2 or Q5A6A8 or A0A1D8PU21 or Q5A6P6 or Q5AKV4 or A0A1D8PGN2 or Q5A9E8 or A0A1D8PCW2 or A0A1D8PQL0 or Q59WF2 or A0A1D8PN89 or A0A1D8PCL5 or A0A1D8PQL0 or A0A1D8PCL5 or Q5A7S4 or A0A1D8PN41 or A0A1D8PU23 or A0A1D8PEJ7 or Q5AP58 or A0A1D8PSH1 or Q5AP58 or Q5A6K2 or A0A1D8PSH1 or A0A1D8PQG0 or Q59RG0 or A0A1D8PST5 or A0A1D8PU21 or Q5AGW0 or A0A1D8PJQ4 or A0A1D8PRK9 or G1UB37 or A0A1D8PGN2 or A0A1D8PUA5 or A0A1D8PSH1 or Q5A7L9 or A0A1D8PS27 or A0A1D8PQZ8 or A0A1D8PRJ3 or A0A1D8PQZ7.
- hexanoate [extracellular space] ⇌ hexanoate [cytosol]. hexanoate (n-C6:0) transport, encoded by Q59YT1 or Q59XM0 or Q5ABU7 or A0A1D8PSL9 or A0A1D8PSE5 or A0A1D8PTY2 or A0A1D8PL74 or Q5AAP8 or A0A1D8PLV7 or A0A1D8PQ72 or A0A1D8PLJ9 or Q5A896 or A0A1D8PRS0 or Q5A4J7 or A0A1D8PTJ9 or Q5ANP1 or Q59X41 or Q59SR3 or Q5AEF9 or Q59P89 or A0A1D8PN41 or Q59MT5 or A0A1D8PTA4 or A0A1D8PTF7 or A0A1D8PQZ8 or Q59ST2 or Q5A6A8 or A0A1D8PU21 or Q5A6P6 or Q5AKV4 or A0A1D8PGN2 or Q5A9E8 or A0A1D8PCW2 or A0A1D8PQL0 or Q59WF2 or A0A1D8PN89 or A0A1D8PCL5 or A0A1D8PQL0 or A0A1D8PCL5 or Q5A7S4 or A0A1D8PN41 or A0A1D8PU23 or A0A1D8PEJ7 or Q5AP58 or A0A1D8PSH1 or Q5AP58 or Q5A6K2 or A0A1D8PSH1 or A0A1D8PQG0 or Q59RG0 or A0A1D8PST5 or A0A1D8PU21 or Q5AGW0 or A0A1D8PJQ4 or A0A1D8PRK9 or G1UB37 or A0A1D8PGN2 or A0A1D8PUA5 or A0A1D8PSH1 or Q5A7L9 or A0A1D8PS27 or A0A1D8PQZ8 or A0A1D8PRJ3 or A0A1D8PQZ7. MetaNetX MNXR100750.
- oleate [extracellular space] ⇌ oleate [cytosol]. octadecenoate (n-C18:1) transport, encoded by Q59NN4. MetaNetX MNXR99110.
- ATP [cytosol] + H2O [cytosol] + sodium [cytosol] → ADP [cytosol] + H+ [cytosol] + phosphate [cytosol] + sodium [extracellular space]. Sodium transport ATPase 5 (EC 3.6.3.7), encoded by Q5ABA1 or Q5A5B0. added after new annotation (PR #142)
- ATP [cytosol] + H2O [cytosol] + sterols [extracellular space] ⇌ ADP [cytosol] + H+ [cytosol] + phosphate [cytosol] + sterols [cytosol]. Broad-range acid phosphatase DET1 (EC 3.1.3.-) (Decreased ergosterol transport protein 1), encoded by A0A1D8PKR9 or A0A1D8PCM6. added after new annotation (PR #142)
- glycerol 2-phosphate(2-) [extracellular space] ⇌ glycerol 2-phosphate(2-) [cytosol]. glycerol 2-phosphate(2-) transport, no gene assigned. MetaNetX MNXR100319. added after the Biolog update (PR #149); bigg:GLYC2Ptex;glycerol 2-phosphate(2-)_P Source | MetaNetX ID curated (PR #220)
- H+ [extracellular space] + O-phospho-L-threonine [extracellular space] ⇌ H+ [cytosol] + O-phospho-L-threonine [cytosol]. L-Threonine phosphate transport in via proton symport, no gene assigned. MetaNetX MNXR136678. added after the Biolog update (PR #149); seed:rxn11407;O-phospho-L-threonine_P Source
- H+ [extracellular space] + guanosine 2'-monophosphate [extracellular space] ⇌ H+ [cytosol] + guanosine 2'-monophosphate [cytosol]. Guanosine transport via proton symport, no gene assigned. added after the Biolog update (PR #149); guanosine 2'-monophosphate_P Source
- H+ [extracellular space] + 3'-GMP [extracellular space] ⇌ H+ [cytosol] + 3'-GMP [cytosol]. Guanosine transport via proton symport(for 3'-GMP), no gene assigned. added after the Biolog update (PR #149); 3'-GMP_P Source
- H+ [extracellular space] + 2-phosphoglycolate [extracellular space] ⇌ H+ [cytosol] + 2-phosphoglycolate [cytosol]. 2-Phosphoglycolate transport in/out via proton symport, no gene assigned. MetaNetX MNXR94822. added after the Biolog update (PR #149); seed:rxn05473;2-phosphoglycolate_P Source
- cysteamine S-phosphate [extracellular space] ⇌ cysteamine S-phosphate [cytosol]. cysteamine S-phosphate transport via proton symport, no gene assigned. added after the Biolog update (PR #149); cysteamine S-phosphate_P Source
- H+ [extracellular space] + 2-aminobutanoate [extracellular space] ⇌ H+ [cytosol] + 2-aminobutanoate [cytosol]. 2-aminobutyrate transport, no gene assigned. added after the Biolog update (PR #149); 2-aminobutanoate_N Source
- H+ [extracellular space] + uridine 2'-phosphate [extracellular space] ⇌ H+ [cytosol] + uridine 2'-phosphate [cytosol]. Uridine 2'-phosphate transport in via proton symport, no gene assigned. MetaNetX MNXR136675. added after the Biolog update (PR #149); seed:rxn11403;uridine 2'-phosphate_P Source
- H+ [extracellular space] + 3'-UMP [extracellular space] ⇌ H+ [cytosol] + 3'-UMP [cytosol]. 3'-UMP transport in via proton symport, no gene assigned. MetaNetX MNXR94982. added after the Biolog update (PR #149); seed:rxn05480;3'-UMP_P Source
- H+ [extracellular space] + Gly-Met [extracellular space] ⇌ H+ [cytosol] + Gly-Met [cytosol]. Gly-Met transport via proton symport, encoded by Q59SR3 or Q5AEF9 or Q5AKV4 or Q5ANP1 or A0A1D8PGN2 or Q5A9E8 or A0A1D8PCW2 or A0A1D8PQL0 or Q59WF2 or A0A1D8PU21 or A0A1D8PN89 or A0A1D8PCL5 or A0A1D8PQL0 or A0A1D8PCL5 or Q5A7S4 or Q5AP58 or A0A1D8PSH1 or Q5AP58 or Q5A6K2 or A0A1D8PU21 or Q5AGW0 or A0A1D8PGN2 or Q59RG0 or A0A1D8PUA5 or Q59ST2 or Q5A7L9 or A0A1D8PS27. MetaNetX MNXR137072. added after the Biolog update (PR #149); seed:rxn12552;Gly-Met_N Source
- H+ [extracellular space] + N-phosphocreatine [extracellular space] ⇌ H+ [cytosol] + N-phosphocreatine [cytosol]. N-phosphocreatine transport, no gene assigned. added after the Biolog update (PR #149); N-phosphocreatine_P Source
- H+ [extracellular space] + creatinine [extracellular space] ⇌ H+ [cytosol] + creatinine [cytosol]. creatinine transport, no gene assigned. added after the Biolog update (PR #149); N-phosphocreatine_P Source
- H+ [extracellular space] + N(omega)-phospho-L-arginine [extracellular space] ⇌ H+ [cytosol] + N(omega)-phospho-L-arginine [cytosol]. L-arginine phosphate transport in/out via proton symport, no gene assigned. MetaNetX MNXR95947. added after the Biolog update (PR #149); seed:rxn05502;N(omega)-phospho-L-arginine_P Source
- H+ [extracellular space] + triphosphate [extracellular space] ⇌ H+ [cytosol] + triphosphate [cytosol]. Tripolyphosphate transport in via proton symport, no gene assigned. MetaNetX MNXR135003. added after the Biolog update (PR #149); seed:rxn05717;triphosphate_P Source
- H+ [extracellular space] + cytidine 2'-phosphate [extracellular space] ⇌ H+ [cytosol] + cytidine 2'-phosphate [cytosol]. Cytidine- 2'- Monophosphate transport in via proton symport, no gene assigned. MetaNetX MNXR135010. added after the Biolog update (PR #149); seed:rxn05724;cytidine 2'-phosphate_P Source
- H+ [extracellular space] + 2',3'-cyclic UMP [extracellular space] ⇌ H+ [cytosol] + 2',3'-cyclic UMP [cytosol]. 2',3'-Cyclic UMP transport in via proton symport, no gene assigned. MetaNetX MNXR136674. added after the Biolog update (PR #149); seed:rxn11402;2',3'-cyclic UMP_P Source
- H+ [extracellular space] + 3-sulfino-L-alanine [extracellular space] ⇌ H+ [cytosol] + 3-sulfino-L-alanine [cytosol]. 3-Sulfino-L-alanine transport via proton antiport, no gene assigned. MetaNetX MNXR137086. added after the Biolog update (PR #149); seed:rxn12567;3-sulfino-L-alanine_S Source
- 3'-AMP [extracellular space] ⇌ 3'-AMP [cytosol]. 3AMP transport via diffusion (extracellular to periplasm), no gene assigned. MetaNetX MNXR94857. added after the Biolog update (PR #149); seed:rxn07973;3'-AMP_P Source
- H+ [extracellular space] + 6-O-alpha-D-glucopyranosyl-D-fructofuranose [extracellular space] ⇌ H+ [cytosol] + 6-O-alpha-D-glucopyranosyl-D-fructofuranose [cytosol]. Palatinose transport in via proton symport, no gene assigned. MetaNetX MNXR102339. added after the Biolog update (PR #149); seed:rxn05629;6-O-alpha-D-glucopyranosyl-D-fructofuranose_C Source
- H+ [extracellular space] + N-acetyl-L-cysteine [extracellular space] ⇌ H+ [cytosol] + N-acetyl-L-cysteine [cytosol]. Acetylcysteine transport via proton symport, no gene assigned. MetaNetX MNXR137052. added after the Biolog update (PR #149); seed:rxn12528;N-acetyl-L-cysteine_S Source
- tetrathionate [extracellular space] ⇌ tetrathionate [cytosol]. etrathionate transport via diffusion, no gene assigned. MetaNetX MNXR104796. added after the Biolog update (PR #149); bigg:TETtex;tetrathionate_S Source
- H+ [extracellular space] + 5-dehydro-D-gluconate [extracellular space] ⇌ H+ [cytosol] + 5-dehydro-D-gluconate [cytosol]. 5-Dehydro-D-gluconate transport via proton symport, no gene assigned. MetaNetX MNXR95066. added after the Biolog update (PR #149); rhea:28819;5-dehydro-D-gluconate_C Source
- H+ [extracellular space] + Ala-Asp [extracellular space] ⇌ H+ [cytosol] + Ala-Asp [cytosol]. ala-L-asp-L transport via proton symport, encoded by Q59SR3 or Q5AEF9 or Q5AKV4 or Q5ANP1 or A0A1D8PGN2 or Q5A9E8 or A0A1D8PCW2 or A0A1D8PQL0 or Q59WF2 or A0A1D8PU21 or A0A1D8PN89 or A0A1D8PCL5 or A0A1D8PQL0 or A0A1D8PCL5 or Q5A7S4 or Q5AP58 or A0A1D8PSH1 or Q5AP58 or Q5A6K2 or A0A1D8PU21 or Q5AGW0 or A0A1D8PGN2 or Q59RG0 or A0A1D8PUA5 or Q59ST2 or Q5A7L9 or A0A1D8PS27. MetaNetX MNXR137135. added after the Biolog update (PR #149); seed:rxn12628;Ala-Asp_N Source
- H+ [extracellular space] + 2',3'-cyclic CMP [extracellular space] ⇌ H+ [cytosol] + 2',3'-cyclic CMP [cytosol]. 2',3'-Cyclic CMP transport in via proton symport, no gene assigned. MetaNetX MNXR136673. added after the Biolog update (PR #149); seed:rxn11401;2',3'-cyclic CMP_P Source
- methanol [cytosol] → methanol [extracellular space]. Methanol diffusion, no gene assigned. MetaNetX MNXR101464. added after the Biolog update (PR #149); rhea:34871;methyl alpha-D-glucopyranoside_C Source
- H+ [extracellular space] + methyl alpha-D-glucopyranoside [extracellular space] ⇌ H+ [cytosol] + methyl alpha-D-glucopyranoside [cytosol]. alpha-Methyl-D-glucoside transport via proton symport, no gene assigned. MetaNetX MNXR144815. added after the Biolog update (PR #149); seed:rxn12524;methyl alpha-D-glucopyranoside_C Source | MetaNetX ID curated (PR #220)
- D-tagatose [extracellular space] ⇌ D-tagatose [cytosol]. D-tagatose uptake via diffusion, encoded by Q5A9E8 or A0A1D8PQL0 or Q59WF2 or A0A1D8PU21 or A0A1D8PG82 or A0A1D8PL74 or A0A1D8PTF7 or A0A1D8PTJ9 or Q5AD47 or Q5AGW0 or Q5A7S4 or A0A1D8PQL0 or A0A1D8PCL5 or A0A1D8PCL5 or Q5A7L9 or A0A1D8PGN2 or A0A1D8PCW2 or A0A1D8PG81 or Q5AP58 or A0A1D8PSH1 or Q5AP58 or A0A1D8PSH1 or Q5AP58 or Q5A6K2 or A0A1D8PCW2 or Q59RG0 or A0A1D8PUA5. MetaNetX MNXR104707. added after the Biolog update (PR #149); D-tagatose_C Source
- H+ [extracellular space] + Ala-Gln [extracellular space] ⇌ H+ [cytosol] + Ala-Gln [cytosol]. Ala-Gln transport via proton symport, encoded by Q59SR3 or Q5AEF9 or Q5AKV4 or Q5ANP1 or A0A1D8PGN2 or Q5A9E8 or A0A1D8PCW2 or A0A1D8PQL0 or Q59WF2 or A0A1D8PU21 or A0A1D8PN89 or A0A1D8PCL5 or A0A1D8PQL0 or A0A1D8PCL5 or Q5A7S4 or Q5AP58 or A0A1D8PSH1 or Q5AP58 or Q5A6K2 or A0A1D8PU21 or Q5AGW0 or A0A1D8PGN2 or Q59RG0 or A0A1D8PUA5 or Q59ST2 or Q5A7L9 or A0A1D8PS27. MetaNetX MNXR137087. added after the Biolog update (PR #149); seed:rxn12568;Ala-Gln_N Source
- H+ [extracellular space] + Ala-Thr [extracellular space] ⇌ H+ [cytosol] + Ala-Thr [cytosol]. Ala-Thr transport via proton symport (extracellular to cytosol), encoded by Q59SR3 or Q5AEF9 or Q5AKV4 or Q5ANP1 or A0A1D8PGN2 or Q5A9E8 or A0A1D8PCW2 or A0A1D8PQL0 or Q59WF2 or A0A1D8PU21 or A0A1D8PN89 or A0A1D8PCL5 or A0A1D8PQL0 or A0A1D8PCL5 or Q5A7S4 or Q5AP58 or A0A1D8PSH1 or Q5AP58 or Q5A6K2 or A0A1D8PU21 or Q5AGW0 or A0A1D8PGN2 or Q59RG0 or A0A1D8PUA5 or Q59ST2 or Q5A7L9 or A0A1D8PS27. added after the Biolog update (PR #149); Ala-Thr_N Source
- H+ [extracellular space] + Gly-Asn [extracellular space] ⇌ H+ [cytosol] + Gly-Asn [cytosol]. Gly-Asn transport via proton symport (extracellular to cytosol), encoded by Q59SR3 or Q5AEF9 or Q5AKV4 or Q5ANP1 or A0A1D8PGN2 or Q5A9E8 or A0A1D8PCW2 or A0A1D8PQL0 or Q59WF2 or A0A1D8PU21 or A0A1D8PN89 or A0A1D8PCL5 or A0A1D8PQL0 or A0A1D8PCL5 or Q5A7S4 or Q5AP58 or A0A1D8PSH1 or Q5AP58 or Q5A6K2 or A0A1D8PU21 or Q5AGW0 or A0A1D8PGN2 or Q59RG0 or A0A1D8PUA5 or Q59ST2 or Q5A7L9 or A0A1D8PS27. added after the Biolog update (PR #149); Gly-Asn_N Source
- glycerol 1-phosphate [extracellular space] ⇌ glycerol 1-phosphate [cytosol]. glycerol 1-phosphate transport, no gene assigned. added after the Biolog update (PR #149); glycerol 1-phosphate_P Source
- H+ [extracellular space] + O-phosphonatooxy-D-serine(2-) [extracellular space] ⇌ H+ [cytosol] + O-phosphonatooxy-D-serine(2-) [cytosol]. D-O-Phosphoserine transport in/out via proton symport, no gene assigned. MetaNetX MNXR103244. added after the Biolog update (PR #149); seed:rxn05639;O-phosphonatooxy-D-serine(2-)_P Source
- H+ [extracellular space] + Ala-Glu [extracellular space] ⇌ H+ [cytosol] + Ala-Glu [cytosol]. L-alanyl-L-glutamate transport in via proton symport, encoded by Q59SR3 or Q5AEF9 or Q5AKV4 or Q5ANP1 or A0A1D8PGN2 or Q5A9E8 or A0A1D8PCW2 or A0A1D8PQL0 or Q59WF2 or A0A1D8PU21 or A0A1D8PN89 or A0A1D8PCL5 or A0A1D8PQL0 or A0A1D8PCL5 or Q5A7S4 or Q5AP58 or A0A1D8PSH1 or Q5AP58 or Q5A6K2 or A0A1D8PU21 or Q5AGW0 or A0A1D8PGN2 or Q59RG0 or A0A1D8PUA5 or Q59ST2 or Q5A7L9 or A0A1D8PS27. MetaNetX MNXR101006. added after the Biolog update (PR #149); rhea:35131;Ala-Glu_N Source
- H+ [extracellular space] + L-cysteate [extracellular space] ⇌ H+ [cytosol] + L-cysteate [cytosol]. L-Cysteate transport via proton symport, no gene assigned. MetaNetX MNXR124424. added after the Biolog update (PR #149); seed:rxn12602;L-cysteate_S Source
- H+ [extracellular space] + 2-hydroxyethane-1-sulfonate [extracellular space] ⇌ H+ [cytosol] + 2-hydroxyethane-1-sulfonate [cytosol]. 2-Hydroxyethanesulfonate transport via proton symport, no gene assigned. MetaNetX MNXR137058. added after the Biolog update (PR #149); seed:rxn12535;2-hydroxyethane-1-sulfonate_S Source
- H+ [extracellular space] + 3-oxalomalate(3-) [extracellular space] ⇌ H+ [cytosol] + 3-oxalomalate(3-) [cytosol]. 3-Oxalomalate transport via proton symport, no gene assigned. MetaNetX MNXR137067. added after the Biolog update (PR #149); seed:rxn12545;3-oxalomalate(3-)_C Source
- H+ [extracellular space] + Gly-Gln [extracellular space] ⇌ H+ [cytosol] + Gly-Gln [cytosol]. Gly-Gln transport via proton symport, encoded by Q59SR3 or Q5AEF9 or Q5AKV4 or Q5ANP1 or A0A1D8PGN2 or Q5A9E8 or A0A1D8PCW2 or A0A1D8PQL0 or Q59WF2 or A0A1D8PU21 or A0A1D8PN89 or A0A1D8PCL5 or A0A1D8PQL0 or A0A1D8PCL5 or Q5A7S4 or Q5AP58 or A0A1D8PSH1 or Q5AP58 or Q5A6K2 or A0A1D8PU21 or Q5AGW0 or A0A1D8PGN2 or Q59RG0 or A0A1D8PUA5 or Q59ST2 or Q5A7L9 or A0A1D8PS27. MetaNetX MNXR137074. added after the Biolog update (PR #149); seed:rxn12555;Gly-Gln_N Source
- H+ [extracellular space] + N(alpha)-acetyl-L-methionine [extracellular space] ⇌ H+ [cytosol] + N(alpha)-acetyl-L-methionine [cytosol]. N-Acetylmethionine transport via proton symport, no gene assigned. MetaNetX MNXR137089. added after the Biolog update (PR #149); seed:rxn12570;N(alpha)-acetyl-L-methionine_S Source
- H+ [extracellular space] + O(4)-phospho-L-tyrosine [extracellular space] ⇌ H+ [cytosol] + O(4)-phospho-L-tyrosine [cytosol]. Phosphotyrosine transport via proton symport, no gene assigned. MetaNetX MNXR137095. added after the Biolog update (PR #149); seed:rxn12580;O(4)-phospho-L-tyrosine_P Source
- H+ [extracellular space] + Ala-His [extracellular space] ⇌ H+ [cytosol] + Ala-His [cytosol]. Ala-His transport via proton symport, encoded by Q59SR3 or Q5AEF9 or Q5AKV4 or Q5ANP1 or A0A1D8PGN2 or Q5A9E8 or A0A1D8PCW2 or A0A1D8PQL0 or Q59WF2 or A0A1D8PU21 or A0A1D8PN89 or A0A1D8PCL5 or A0A1D8PQL0 or A0A1D8PCL5 or Q5A7S4 or Q5AP58 or A0A1D8PSH1 or Q5AP58 or Q5A6K2 or A0A1D8PU21 or Q5AGW0 or A0A1D8PGN2 or Q59RG0 or A0A1D8PUA5 or Q59ST2 or Q5A7L9 or A0A1D8PS27. MetaNetX MNXR137107. added after the Biolog update (PR #149); seed:rxn12594;Ala-His_N Source
- thymidine 3'-monophosphate [extracellular space] ⇌ thymidine 3'-monophosphate [cytosol]. thymidine 3-monophosphate transport, no gene assigned. added after the Biolog update (PR #149); thymidine 3'-monophosphate_P Source
- thymidine 5'-monophosphate [extracellular space] ⇌ thymidine 5'-monophosphate [cytosol]. thymidine 5-monophosphate transport, no gene assigned. added after the Biolog update (PR #149); thymidine 5'-monophosphate_P Source
- H+ [extracellular space] + Gly-Glu [extracellular space] ⇌ H+ [cytosol] + Gly-Glu [cytosol]. Gly-Glu transport via proton symport (extracellular to cytosol), encoded by Q59SR3 or Q5AEF9 or Q5AKV4 or Q5ANP1 or A0A1D8PGN2 or Q5A9E8 or A0A1D8PCW2 or A0A1D8PQL0 or Q59WF2 or A0A1D8PU21 or A0A1D8PN89 or A0A1D8PCL5 or A0A1D8PQL0 or A0A1D8PCL5 or Q5A7S4 or Q5AP58 or A0A1D8PSH1 or Q5AP58 or Q5A6K2 or A0A1D8PU21 or Q5AGW0 or A0A1D8PGN2 or Q59RG0 or A0A1D8PUA5 or Q59ST2 or Q5A7L9 or A0A1D8PS27. added after the Biolog update (PR #149); Gly-Glu_N Source
- 2',3'-cyclic GMP [extracellular space] ⇌ 2',3'-cyclic GMP [cytosol]. 23cGMP transport via diffusion (extracellular to periplasm), no gene assigned. MetaNetX MNXR94721. added after the Biolog update (PR #149); seed:rxn07927;2',3'-cyclic GMP_P Source
- H+ [extracellular space] + 2-phospho-D-glyceric acid [extracellular space] ⇌ 2-phospho-D-glyceric acid [cytosol] + H+ [cytosol]. D-Glycerate 2-phosphate transport in/out via proton symport, no gene assigned. MetaNetX MNXR94824. added after the Biolog update (PR #149); seed:rxn05474;2-phospho-D-glyceric acid_P Source
- H+ [extracellular space] + 3-phosphonato-D-glycerate(3-) [extracellular space] ⇌ 3-phosphonato-D-glycerate(3-) [cytosol] + H+ [cytosol]. 3-Phospho-D-glycerate transport in/out via proton symport, no gene assigned. MetaNetX MNXR94973. added after the Biolog update (PR #149); seed:rxn05479;3-phosphonato-D-glycerate(3-)_P Source
- D-glucose 1-phosphate [extracellular space] ⇌ D-glucose 1-phosphate [cytosol]. D-glucose 1-phosphate transport via diffusion, no gene assigned. MetaNetX MNXR99849. added after the Biolog update (PR #149); seed:rxn08545;D-glucose 1-phosphate_P Source
- carbamoyl phosphate [extracellular space] ⇌ carbamoyl phosphate [cytosol]. carbamoyl phosphate nuclear transport via diffusion, no gene assigned. MetaNetX MNXR96488. added after the Biolog update (PR #149); seed:rxn09823;carbamoyl phosphate_P Source
- H+ [extracellular space] + Met-Ala [extracellular space] ⇌ H+ [cytosol] + Met-Ala [cytosol]. Met-Ala transport via proton symport (extracellular to cytosol), encoded by Q59SR3 or Q5AEF9 or Q5AKV4 or Q5ANP1 or A0A1D8PGN2 or Q5A9E8 or A0A1D8PCW2 or A0A1D8PQL0 or Q59WF2 or A0A1D8PU21 or A0A1D8PN89 or A0A1D8PCL5 or A0A1D8PQL0 or A0A1D8PCL5 or Q5A7S4 or Q5AP58 or A0A1D8PSH1 or Q5AP58 or Q5A6K2 or A0A1D8PU21 or Q5AGW0 or A0A1D8PGN2 or Q59RG0 or A0A1D8PUA5 or Q59ST2 or Q5A7L9 or A0A1D8PS27. added after the Biolog update (PR #149); Met-Ala_N Source
- H+ [extracellular space] + 3-phospho-serine [extracellular space] ⇌ 3-phospho-serine [cytosol] + H+ [cytosol]. O-Phospho-L-serine transport in via proton symport, no gene assigned. MetaNetX MNXR103245. added after the Biolog update (PR #149); seed:rxn05640;3-phospho-serine_P Source
- H+ [extracellular space] + GMP [extracellular space] ⇌ GMP [cytosol] + H+ [cytosol]. GMP transport via proton symport, no gene assigned. MetaNetX MNXR100385. added after the Biolog update (PR #149); seed:rxn05471;GMP_P Source
- myo-inositol hexakisphosphate [extracellular space] ⇌ myo-inositol hexakisphosphate [cytosol]. myo-inositol phosphate transport via diffusion (extracellular to periplasm), no gene assigned. MetaNetX MNXR101585. added after the Biolog update (PR #149); seed:rxn08925;myo-inositol hexakisphosphate_P Source
- D-glucose 6-phosphate [extracellular space] ⇌ D-glucose 6-phosphate [cytosol]. D-glucose 6-phosphate transport, no gene assigned. MetaNetX MNXR99915. added after the Biolog update (PR #149); bigg:G6Ptex;D-glucose 6-phosphate_P Source | MetaNetX ID curated (PR #220)
- UMP [extracellular space] ⇌ UMP [cytosol]. UMP transport, no gene assigned. MetaNetX MNXR105127. added after the Biolog update (PR #149); rhea:27926;UMP_P Source
- H+ [extracellular space] + phosphoenolpyruvate [extracellular space] ⇌ H+ [cytosol] + phosphoenolpyruvate [cytosol]. Phosphoenolpyruvate transport in via proton symport, no gene assigned. MetaNetX MNXR102493. added after the Biolog update (PR #149); seed:rxn05630;phosphoenolpyruvate_P Source
- D-mannose 6-phosphate [extracellular space] ⇌ D-mannose 6-phosphate [cytosol]. Mannose 6-phosphate transport via diffusion (extracellular to periplasm), no gene assigned. MetaNetX MNXR101385. added after the Biolog update (PR #149); seed:rxn08880;D-mannose 6-phosphate_P Source
- H+ [extracellular space] + O-phosphoethanolamine [extracellular space] ⇌ H+ [cytosol] + O-phosphoethanolamine [cytosol]. O-Phosphoryl-Ethanolamine transport in via proton symport, encoded by A0A1D8PMY6 or A0A1D8PJN3. MetaNetX MNXR135002. added after the Biolog update (PR #149); seed:rxn05716;O-phosphoethanolamine_P Source
- H+ [extracellular space] + 6-phospho-D-gluconate [extracellular space] ⇌ 6-phospho-D-gluconate [cytosol] + H+ [cytosol]. 6-Phospho-D-gluconate transport in/out via proton symport, no gene assigned. MetaNetX MNXR95102. added after the Biolog update (PR #149); seed:rxn05482;6-phospho-D-gluconate_P Source
- H+ [extracellular space] + D-mannose 1-phosphate [extracellular space] ⇌ D-mannose 1-phosphate [cytosol] + H+ [cytosol]. MAN1P transport in/out via proton symport, no gene assigned. MetaNetX MNXR101377. added after the Biolog update (PR #149); seed:rxn05609;D-mannose 1-phosphate_P Source
- 2 H+ [extracellular space] + diphosphate [extracellular space] ⇌ diphosphate [cytosol] + 2 H+ [cytosol]. Pyrophosphate transport in via proton symport, no gene assigned. MetaNetX MNXR136667. added after the Biolog update (PR #149); seed:rxn11395;diphosphate_P Source
- choline phosphate [extracellular space] ⇌ choline phosphate [cytosol]. Choline phosphate intracellular transport, no gene assigned. MetaNetX MNXR96703. added after the Biolog update (PR #149); choline phosphate_P Source
- thiosulfate [extracellular space] ⇌ thiosulfate [cytosol]. thiosulfate transport, no gene assigned. MetaNetX MNXR104966. added after the Biolog update (PR #149); rhea:32807;thiosulfate_S Source
- H+ [extracellular space] + AMP [extracellular space] ⇌ AMP [cytosol] + H+ [cytosol]. AMP transport in/out via proton symport, no gene assigned. MetaNetX MNXR95831. added after the Biolog update (PR #149); seed:rxn05497;AMP_P Source
- 2',3'-cyclic AMP [extracellular space] ⇌ 2',3'-cyclic AMP [cytosol]. 23cAMP transport via diffusion (extracellular to periplasm), no gene assigned. MetaNetX MNXR94718. added after the Biolog update (PR #149); seed:rxn07925;2',3'-cyclic AMP_P Source
- H+ [extracellular space] + adenosine 2'-phosphate [extracellular space] ⇌ adenosine 2'-phosphate [cytosol] + H+ [cytosol]. Adenosine- 2'-Monophosphate transport in via proton symport, no gene assigned. MetaNetX MNXR135007. added after the Biolog update (PR #149); seed:rxn05721;CMP_P Source
- H+ [extracellular space] + CMP [extracellular space] ⇌ CMP [cytosol] + H+ [cytosol]. CMP transport in/out via proton symport, no gene assigned. MetaNetX MNXR96805. added after the Biolog update (PR #149); seed:rxn05525;CMP_P Source
- D-Glucosamine [extracellular space] ⇌ D-Glucosamine [cytosol]. D-glucosamine transport via diffusion (extracellular to periplasm), no gene assigned. MetaNetX MNXR100035. added after the Biolog update (PR #149); seed:rxn08593;D-Glucosamine_C Source
- 2-deoxy-D-ribose [extracellular space] ⇌ 2-deoxy-D-ribose [cytosol]. 2-deoxy-D-ribose transport, encoded by A0A1D8PG82 or A0A1D8PL74 or A0A1D8PTF7 or A0A1D8PTJ9 or Q5AD47 or Q5A7L9 or A0A1D8PQL0 or A0A1D8PCL5 or Q5A7S4 or Q59WF2 or A0A1D8PCL5 or Q5A9E8 or A0A1D8PU21 or A0A1D8PGN2 or A0A1D8PGN2 or A0A1D8PCW2 or A0A1D8PCW2 or A0A1D8PG81 or Q5AP58 or A0A1D8PSH1 or Q5AP58 or A0A1D8PSH1 or Q5AP58 or A0A1D8PSH1 or Q5AP58 or Q5A6K2 or Q5AP58 or Q5A6K2 or A0A1D8PU21 or Q5AGW0 or A0A1D8PCW2 or A0A1D8PCW2 or Q59RG0 or A0A1D8PUA5 or Q59RG0 or A0A1D8PUA5. added after the Biolog update (PR #149); 2-deoxy-D-ribose_C Source
- H+ [extracellular space] + L-citrulline [extracellular space] ⇌ H+ [cytosol] + L-citrulline [cytosol]. L-Citrulline transport in via proton symport, encoded by A0A1D8PMB1 or A0A1D8PN88 or A0A1D8PNP3 or Q59WB3 or Q5AG77 or A0A1D8PJU0 or Q59WG4 or Q5AL37 or A0A1D8PDP0 or Q59RL1 or A0A1D8PK89 or A0A1D8PU37 or A0A1D8PU34 or Q59RL1 or A0A1D8PU37. MetaNetX MNXR96737. added after the Biolog update (PR #149); seed:rxn05674;L-citrulline_N Source
- glycerone [extracellular space] ⇌ glycerone [cytosol]. Dihydroxyacetone transport via facilitated diffusion, no gene assigned. MetaNetX MNXR97367. added after the Biolog update (PR #149); seed:rxn05532;glycerone_C Source
- H+ [extracellular space] + Ala-Leu [extracellular space] ⇌ H+ [cytosol] + Ala-Leu [cytosol]. Ala-Leu transport via proton symport (extracellular to cytosol), encoded by Q59SR3 or Q5AEF9 or Q5AKV4 or Q5ANP1 or A0A1D8PGN2 or Q5A9E8 or A0A1D8PCW2 or A0A1D8PQL0 or Q59WF2 or A0A1D8PU21 or A0A1D8PN89 or A0A1D8PCL5 or A0A1D8PQL0 or A0A1D8PCL5 or Q5A7S4 or Q5AP58 or A0A1D8PSH1 or Q5AP58 or Q5A6K2 or A0A1D8PU21 or Q5AGW0 or A0A1D8PGN2 or Q59RG0 or A0A1D8PUA5 or Q59ST2 or Q5A7L9 or A0A1D8PS27. added after the Biolog update (PR #149); Ala-Leu_N Source
- H+ [extracellular space] + Ala-Gly [extracellular space] ⇌ H+ [cytosol] + Ala-Gly [cytosol]. L-alanylglycine transport via proton antiport, encoded by Q59SR3 or Q5AEF9 or Q5AKV4 or Q5ANP1 or A0A1D8PGN2 or Q5A9E8 or A0A1D8PCW2 or A0A1D8PQL0 or Q59WF2 or A0A1D8PU21 or A0A1D8PN89 or A0A1D8PCL5 or A0A1D8PQL0 or A0A1D8PCL5 or Q5A7S4 or Q5AP58 or A0A1D8PSH1 or Q5AP58 or Q5A6K2 or A0A1D8PU21 or Q5AGW0 or A0A1D8PGN2 or Q59RG0 or A0A1D8PUA5 or Q59ST2 or Q5A7L9 or A0A1D8PS27. MetaNetX MNXR137133. added after the Biolog update (PR #149); seed:rxn12625;Ala-Gly_N Source
- N-acetyl-L-glutamate [extracellular space] ⇌ N-acetyl-L-glutamate [cytosol]. N-acetyl-L-glutamate transport, no gene assigned. added after the Biolog update (PR #149); N-acetyl-L-glutamate_N Source
- H+ [extracellular space] + lipoamide [extracellular space] ⇌ H+ [cytosol] + lipoamide [cytosol]. Lipoamide transport via proton symport, no gene assigned. MetaNetX MNXR137094. added after the Biolog update (PR #149); seed:rxn12577;lipoamide_S Source
- L-Methionine S-oxide [extracellular space] ⇌ L-Methionine S-oxide [cytosol]. L-methionine S-oxide transport via diffusion (extracellular), no gene assigned. MetaNetX MNXR101483. added after the Biolog update (PR #149); seed:rxn08915;L-Methionine S-oxide_S Source
- H+ [extracellular space] + cysteamine [extracellular space] ⇌ H+ [cytosol] + cysteamine [cytosol]. Cysteamine transport via proton antiport, no gene assigned. MetaNetX MNXR137130. added after the Biolog update (PR #149); seed:rxn12622;cysteamine S-phosphate_P Source
- acetoacetate [extracellular space] ⇌ acetoacetate [cytosol]. Acetoacetate transport via diffusion, encoded by Q59YT1 or Q59XM0 or Q5ABU7 or A0A1D8PSL9 or A0A1D8PSE5 or A0A1D8PTY2 or A0A1D8PL74 or Q5AAP8 or A0A1D8PLV7 or A0A1D8PQ72 or A0A1D8PLJ9 or Q5A896 or A0A1D8PRS0 or Q5A4J7 or A0A1D8PTJ9 or Q5ANP1 or Q59X41 or Q59SR3 or Q5AEF9 or Q59P89 or A0A1D8PN41 or Q59MT5 or A0A1D8PTA4 or A0A1D8PTF7 or A0A1D8PQZ8 or Q59ST2 or Q5A6A8 or A0A1D8PU21 or Q5A6P6 or Q5AKV4 or A0A1D8PGN2 or Q5A9E8 or A0A1D8PCW2 or A0A1D8PQL0 or Q59WF2 or A0A1D8PN89 or A0A1D8PCL5 or A0A1D8PQL0 or A0A1D8PCL5 or Q5A7S4 or A0A1D8PN41 or A0A1D8PU23 or A0A1D8PEJ7 or Q5AP58 or A0A1D8PSH1 or Q5AP58 or Q5A6K2 or A0A1D8PSH1 or A0A1D8PQG0 or Q59RG0 or A0A1D8PST5 or A0A1D8PU21 or Q5AGW0 or A0A1D8PJQ4 or A0A1D8PRK9 or G1UB37 or A0A1D8PGN2 or A0A1D8PUA5 or A0A1D8PSH1 or Q5A7L9 or A0A1D8PS27 or A0A1D8PQZ8 or A0A1D8PRJ3 or A0A1D8PQZ7. MetaNetX MNXR95208. added after the Biolog update (PR #149); rhea:29751;acetoacetate_C Source
- H+ [extracellular space] + Ca(2+) [extracellular space] ⇌ H+ [cytosol] + Ca(2+) [cytosol]. Ca(2+) transport, encoded by A0A1D8PHV2 or A0A1D8PLB0 or A0A1D8PFT1. MetaNetX MNXR96437. added for BiomassUpdate (PR #174)
- chloride [extracellular space] ⇌ chloride [cytosol]. chloride transport, encoded by Q5A1C1. MetaNetX MNXR96797. added for BiomassUpdate (PR #174)
- H+ [extracellular space] + Cu2(+) [extracellular space] ⇌ H+ [cytosol] + Cu2(+) [cytosol]. Cu2(+) transport, encoded by A0A1D8PHV2 or A0A1D8PLB0 or A0A1D8PFT1. MetaNetX MNXR126350. added for BiomassUpdate (PR #174)
- H+ [extracellular space] + Zn(2+) [extracellular space] ⇌ H+ [cytosol] + Zn(2+) [cytosol]. Zn(2+) transport, encoded by A0A1D8PMR6 or Q5A7N9 or A0A1D8PGN5. MetaNetX MNXR105278. added for BiomassUpdate (PR #174)
- H+ [extracellular space] + Mg(2+) [extracellular space] ⇌ H+ [cytosol] + Mg(2+) [cytosol]. Mg(2+) transport, encoded by unknown gene. MetaNetX MNXR101553. added for BiomassUpdate (PR #174)
- ethyl hexanoate [cytosol] ⇌ ethyl hexanoate [extracellular space]. ethyl hexanoate transport, no gene assigned. added for FA ester pathways (PR #190)
- ethyl octanoate [cytosol] ⇌ ethyl octanoate [extracellular space]. ethyl octanoate transport, no gene assigned. added for FA ester pathways (PR #190)
- ethyl butanoate [cytosol] ⇌ ethyl butanoate [extracellular space]. ethyl butanoate transport, no gene assigned. added for FA ester pathways (PR #190)
- hexyl acetate [cytosol] → hexyl acetate [extracellular space]. hexyl acetate transport, no gene assigned. added for FA ester pathways (PR #190)
- ethyl decanoate [cytosol] → ethyl decanoate [extracellular space]. ethyl decanoate transport, no gene assigned. added for FA ester pathways (PR #190)
- propanal [cytosol] ⇌ propanal [extracellular space]. propanal transport, cytosol, no gene assigned. added for FA ester pathways (PR #190)
- propanol [cytosol] ⇌ propanol [extracellular space]. 1-propyl alcohol transport, cytosol, no gene assigned. added for FA ester pathways (PR #190)
- methional [cytosol] ⇌ methional [extracellular space]. methional transport, cytosol, no gene assigned. added for FA ester pathways (PR #190)
- methionol [cytosol] ⇌ methionol [extracellular space]. methionol transport, cytosol, no gene assigned. added for FA ester pathways (PR #190)
- (4-hydroxyphenyl)acetaldehyde [cytosol] ⇌ (4-hydroxyphenyl)acetaldehyde [extracellular space]. (4-hydroxyphenyl)acetaldehyde transport, cytosol, no gene assigned. added for FA ester pathways (PR #190)
- tyrosol [cytosol] ⇌ tyrosol [extracellular space]. tyrosol transport, cytosol, no gene assigned. added for FA ester pathways (PR #190)
- tyrosyl acetate [cytosol] → tyrosyl acetate [extracellular space]. tyrosyl acetate transport, no gene assigned. added for FA ester pathways (PR #190)
- methionyl acetate [cytosol] → methionyl acetate [extracellular space]. methionyl acetate transport, no gene assigned. added for FA ester pathways (PR #190)
- propyl acetate [cytosol] → propyl acetate [extracellular space]. propyl acetate transport, no gene assigned. added for FA ester pathways (PR #190)
- ethyl propionate [cytosol] → ethyl propionate [extracellular space]. ethyl propionate transport, encoded by A0A1D8PLY7 or Q5A7L9 or A0A1D8PKH9 or Q59YT1 or Q59XM0 or Q5ABU7 or A0A1D8PSL9 or A0A1D8PSE5 or A0A1D8PTY2 or A0A1D8PL74 or Q5AAP8 or A0A1D8PLV7 or A0A1D8PQ72 or A0A1D8PLJ9 or Q5A896 or A0A1D8PRS0 or Q5A4J7 or A0A1D8PTJ9 or Q5ANP1 or Q59X41 or Q59SR3 or Q5AEF9 or Q59P89 or A0A1D8PN41 or Q59MT5 or A0A1D8PTA4 or A0A1D8PTF7 or A0A1D8PQZ8 or Q59ST2 or Q5A6A8 or A0A1D8PU21 or Q5A6P6 or Q5AKV4 or A0A1D8PGN2 or Q5A9E8 or A0A1D8PCW2 or A0A1D8PQL0 or Q59WF2 or A0A1D8PN89 or A0A1D8PCL5 or A0A1D8PQL0 or A0A1D8PCL5 or Q5A7S4 or A0A1D8PN41 or A0A1D8PU23 or A0A1D8PEJ7 or Q5AP58 or A0A1D8PSH1 or Q5AP58 or Q5A6K2 or A0A1D8PSH1 or A0A1D8PQG0 or Q59RG0 or A0A1D8PST5 or A0A1D8PU21 or Q5AGW0 or A0A1D8PJQ4 or A0A1D8PRK9 or G1UB37 or A0A1D8PGN2 or A0A1D8PUA5 or A0A1D8PSH1 or A0A1D8PS27 or A0A1D8PQZ8 or A0A1D8PRJ3 or A0A1D8PQZ7. added for FA ester pathways (PR #190)
- H+ [extracellular space] + Mn(2+) [extracellular space] ⇌ H+ [cytosol] + Mn(2+) [cytosol]. Mn(2+) transport, encoded by A0A1D8PJF5. MetaNetX MNXR101669. added for BiomassUpdate (PR #174)
- choline [extracellular space] + H+ [extracellular space] → choline [cytosol] + H+ [cytosol]. choline transport, encoded by A0A1D8PGA9 or A0A1D8PS37 or Q5ACZ5 or Q59RL1 or A0A1D8PCS6 or A0A1D8PU37 or A0A1D8PU34 or Q59RL1 or A0A1D8PU37. MetaNetX MNXR96692.
- choline [cytosol] ⇌ choline [extracellular space]. Protein PNS1 (pH nine-sensitive protein 1), encoded by Q5AB93. added after new annotation (PR #142)
- H+ [cytosol] + putrescine [extracellular space] ⇌ H+ [extracellular space] + putrescine [cytosol]. putrescine transport, encoded by A0A1D8PSL9 or A0A1D8PJQ4 or A0A1D8PRK9 or A0A1D8PSH1 or A0A1D8PQG0 or Q5AGW0 or Q59RG0 or G1UB37 or A0A1D8PGN2 or A0A1D8PCW2 or A0A1D8PQL0 or Q5A7S4 or A0A1D8PUA5. PMID 9920864. MetaNetX MNXR103341.
- putrescine [cytosol] → putrescine [extracellular space]. putrescine excretion, encoded by A0A1D8PH79. PMID 15668236. MetaNetX MNXR103339. Closed in the default model.
- H+ [cytosol] + spermidine [extracellular space] ⇌ H+ [extracellular space] + spermidine [cytosol]. spermidine transport, encoded by A0A1D8PSL9 or A0A1D8PMB1 or A0A1D8PN88 or A0A1D8PNP3 or Q59WB3 or Q5AG77 or A0A1D8PJU0 or Q59WG4 or Q5AL37 or A0A1D8PDP0 or Q59RL1 or A0A1D8PK89 or A0A1D8PU37 or A0A1D8PU34 or Q5AMG7 or Q5AIA8 or A0A1D8PJQ4 or A0A1D8PRK9 or A0A1D8PSH1 or A0A1D8PQG0 or Q5AGW0 or Q59RG0 or G1UB37 or A0A1D8PU34 or A0A1D8PQM7 or A0A1D8PNR5 or Q59UP3 or Q5AKW0 or A0A1D8PJY8 or A0A1D8PFU4 or A0A1D8PDB5 or Q59RL1 or A0A1D8PU37 or A0A1D8PGN2 or A0A1D8PCW2 or A0A1D8PQL0 or Q5A7S4 or A0A1D8PUA5. PMID 17218313, 9920864. MetaNetX MNXR104497.
- spermidine [cytosol] → spermidine [extracellular space]. spermidine excretion, encoded by A0A1D8PH79. PMID 15668236. MetaNetX MNXR104495. Closed in the default model.